Lactobacillus paracasei NRIC 0644 (Tjmoutinho/Lactobacillus): Anthocyanin biosynthesis
Organism: Lacticaseibacillus paracasei NRIC 0644
6 reactions and 2 genes.
The model file names no subsystems; reactions are grouped by the subsystem or pathway that their identifiers have in BiGG, VMH, KEGG or MetaCyc, so a group may be only a fragment of its pathway.

- 4-Coumaroyl-CoA + Pelargonin <=> CoA + Pelargonidin 3-O-beta-D-glucoside 5-O-(6-coumaroyl-beta-D-glucoside) in the cytosol. hydroxycinnamoyl-CoA:anthocyanidin 3,5-diglucoside 5-O-glucoside-6'''-O-hydroxycinnamoyltransferase (EC 2.3.1.153), encoded by 1435038_._3_._peg_._2070 or 1435038_._3_._peg_._603.
- Caffeoyl-CoA + Cyanin <=> CoA + Cyanidin 3-glucoside 5-caffeoylglucoside in the cytosol. hydroxycinnamoyl-CoA:anthocyanidin 3,5-diglucoside 5-O-glucoside-6'''-O-hydroxycinnamoyltransferase (EC 2.3.1.153), encoded by 1435038_._3_._peg_._2070 or 1435038_._3_._peg_._603.
- Caffeoyl-CoA + Delphin <=> CoA + Delphinidin 3-glucoside 5-caffoyl-glucoside in the cytosol. hydroxycinnamoyl-CoA:anthocyanidin 3,5-diglucoside 5-O-glucoside-6'''-O-hydroxycinnamoyltransferase (EC 2.3.1.153), encoded by 1435038_._3_._peg_._2070 or 1435038_._3_._peg_._603.
- 4-Coumaroyl-CoA + Delphin <=> CoA + Delphinidin 3-O-beta-D-glucoside 5-O-(6-coumaroyl-beta-D-glucoside) in the cytosol. hydroxycinnamoyl-CoA:anthocyanidin 3,5-diglucoside 5-O-glucoside-6'''-O-hydroxycinnamoyltransferase (EC 2.3.1.153), encoded by 1435038_._3_._peg_._2070 or 1435038_._3_._peg_._603.
- Caffeoyl-CoA + Pelargonin <=> CoA + Pelargonidin 3-glucoside 5-caffeoylglucoside in the cytosol. hydroxycinnamoyl-CoA:anthocyanidin 3,5-diglucoside 5-O-glucoside-6'''-O-hydroxycinnamoyltransferase (EC 2.3.1.153), encoded by 1435038_._3_._peg_._2070 or 1435038_._3_._peg_._603.
- 4-Coumaroyl-CoA + Cyanin <=> CoA + Cyanidin 3-O-beta-D-glucoside 5-O-(6-coumaroyl-beta-D-glucoside) in the cytosol. hydroxycinnamoyl-CoA:anthocyanidin 3,5-diglucoside 5-O-glucoside-6'''-O-hydroxycinnamoyltransferase (EC 2.3.1.153), encoded by 1435038_._3_._peg_._2070 or 1435038_._3_._peg_._603.

Genes: 1435038_._3_._peg_._2070, 1435038_._3_._peg_._603